One subsystem of SRR9220275.asm1 (Gibbons-Lab/2021_microbiome_course_data), a genome-scale metabolic model of an organism or community that the file does not name: 71 reactions and 1 gene.
The model file names no subsystems; reactions are grouped by the subsystem or pathway that their identifiers have in BiGG, VMH, KEGG or MetaCyc, so a group may be only a fragment of its pathway.

1. 23cAMP transport via diffusion (extracellular to periplasm)
   2',3'-Cyclic AMP [extracellular space] <-> 2',3'-Cyclic AMP [periplasm]

2. 23cCMP transport via diffusion (extracellular to periplasm)
   2',3'-Cyclic CMP [extracellular space] <-> 2',3'-Cyclic CMP [periplasm]

3. 23cGMP transport via diffusion (extracellular to periplasm)
   2',3'-Cyclic GMP [extracellular space] <-> 2',3'-Cyclic GMP [periplasm]

4. 23cUMP transport via diffusion (extracellular to periplasm)
   2',3'-Cyclic UMP [extracellular space] <-> 2',3'-Cyclic UMP [periplasm]

5. 4-aminobutyrate transport via diffusion (extracellular to periplasm)
   4-Aminobutanoate [extracellular space] <-> 4-Aminobutanoate [periplasm]

6. N-Acetyl-D-glucosamine transport via diffusion (extracellular to periplasm)
   N-Acetyl-D-glucosamine [extracellular space] <-> N-Acetyl-D-glucosamine [periplasm]

7. N-acetyl-D-mannosamine transport via diffusion (extracellular to periplasm)
   N-Acetyl-D-mannosamine [extracellular space] <-> N-Acetyl-D-mannosamine [periplasm]

8. N-acetylmuramate transport via diffusion (extracellular to periplasm)
   N-Acetylmuramate [extracellular space] -> N-Acetylmuramate [periplasm]

9. Adenine transport via diffusion (extracellular to periplasm)
   Adenine [extracellular space] <-> Adenine [periplasm]

10. AEP transport via diffusion extracellular to periplasm
   2-Aminoethylphosphonate [extracellular space] <-> 2-Aminoethylphosphonate [periplasm]

11. GlcNAc-anhMurNAc transport via diffusion (extracellular to periplasm)
   N-Acetyl-D-glucosamine(anhydrous)N-Acetylmuramic acid [extracellular space] <-> N-Acetyl-D-glucosamine(anhydrous)N-Acetylmuramic acid [periplasm]

12. Arbutin transport via diffusion (extracellular to periplasm)
   Arbutin [extracellular space] -> Arbutin [periplasm]

13. L-arabinose transport via diffusion (extracellular to periplasm)
   L-Arabinose [extracellular space] <-> L-Arabinose [periplasm]

14. Beta-alanine transport via diffusion (extracellular to periplasm)
   Beta-Alanine [extracellular space] <-> Beta-Alanine [periplasm]

15. Calcium (Ca+2) transport via diffusion (extracellular to periplasm), EC 3.6.3.8
   Calcium [extracellular space] <-> Calcium [periplasm]

16. Cadmium (Cd+2) transport via diffusion (extracellular to periplasm)
   Cadmium [extracellular space] <-> Cadmium [periplasm]

17. Chitobiose transport via diffusion (extracellular to periplasm)
   N,N'-diacetylchitobiose [extracellular space] <-> N,N'-diacetylchitobiose [periplasm]

18. Citrate transport via diffusion (extracellular to periplasm)
   Citrate [extracellular space] <-> Citrate [periplasm]

19. CO2 transport via diffusion (extracellular to periplasm)
   CO2 [extracellular space] <-> CO2 [periplasm]
   Genes: none (spontaneous)

20. D-serine transport via diffusion (extracellular to periplasm)
   D-Serine [extracellular space] <-> D-Serine [periplasm]

21. Iron (II) transport via diffusion (extracellular to periplasm)
   Fe2+ [extracellular space] <-> Fe2+ [periplasm]

22. Iron (III) transport via diffusion (extracellular to periplasm)
   Iron (Fe3+) [extracellular space] <-> Iron (Fe3+) [periplasm]

23. Formamide transport via diffusion extracellular to periplasm
   Formamide [extracellular space] <-> Formamide [periplasm]

24. D-fructose transport via diffusion (extracellular to periplasm)
   D-Fructose [extracellular space] <-> D-Fructose [periplasm]

25. Fumarate transport via diffusion (extracellular to periplasm)
   Fumarate [extracellular space] <-> Fumarate [periplasm]

26. Glycero-3-phosphocholine transport via diffusion (extracellular to periplasm)
   Sn-Glycero-3-phosphocholine [extracellular space] <-> Sn-Glycero-3-phosphocholine [periplasm]

27. Glycero-3-phosphoethanolamine transport via diffusion (extracellular to periplasm)
   Sn-Glycero-3-phosphoethanolamine [extracellular space] <-> Sn-Glycero-3-phosphoethanolamine [periplasm]

28. Glycerophoglycerol transport via diffusion (extracellular to periplasm)
   Glycerophosphoglycerol [extracellular space] <-> Glycerophosphoglycerol [periplasm]

29. Glycero-3-phospho-1-inositol transport via diffusion (extracellular to periplasm)
   Sn-Glycero-3-phospho-1-inositol [extracellular space] <-> Sn-Glycero-3-phospho-1-inositol [periplasm]

30. Glycerophosphserine transport via diffusion (extracellular to periplasm)
   Glycerophosphoserine [extracellular space] <-> Glycerophosphoserine [periplasm]

31. Beta D-galactose transport via diffusion (extracellular to periplasm)
   Beta D-Galactose [extracellular space] <-> Beta D-Galactose [periplasm]

32. D-galacturonate transport via diffusion (extracellular to periplasm)
   D-Galacturonate [extracellular space] <-> D-Galacturonate [periplasm]

33. D-glucosamine transport via diffusion (extracellular to periplasm)
   D-Glucosamine [extracellular space] <-> D-Glucosamine [periplasm]

34. D-glucuronat transport via diffusion (extracellular to periplasm)
   D-Glucuronate [extracellular space] <-> D-Glucuronate [periplasm]

35. L-glutamine transport via diffusion (extracellular to periplasm)
   L-Glutamine [extracellular space] <-> L-Glutamine [periplasm]

36. Glycine betaine transport via diffusion (extracellular to periplasm)
   Glycine betaine [extracellular space] <-> Glycine betaine [periplasm]

37. Glycerol-2-phosphate transport via diffusion (extracellular to periplasm)
   Glycerol 2-phosphate [extracellular space] <-> Glycerol 2-phosphate [periplasm]

38. Guanosine transport via diffusion (extracellular to periplasm)
   Guanosine [extracellular space] <-> Guanosine [periplasm]

39. H2O transport via diffusion (extracellular to periplasm)
   H2O [extracellular space] <-> H2O [periplasm]
   Genes: none (spontaneous)

40. L-histidine transport via diffusion (extracellular to periplasm)
   L-Histidine [extracellular space] <-> L-Histidine [periplasm]

41. Citrate transport via diffusion extracellular to periplasm
   Isocitrate [extracellular space] <-> Isocitrate [periplasm]

42. Inositol transport via diffusion (extracellular to periplasm)
   Myo-Inositol [extracellular space] <-> Myo-Inositol [periplasm]

43. L-lysine transport via diffusion (extracellular to periplasm)
   L-Lysine [extracellular space] <-> L-Lysine [periplasm]

44. Malate transport via diffusion (extracellular to periplasm)
   L-Malate [extracellular space] <-> L-Malate [periplasm]

45. 2-O-alpha-mannosyl-D-glycerate transport via diffusion (extracellular to periplasm)
   2(alpha-D-Mannosyl)-D-glycerate [extracellular space] <-> 2(alpha-D-Mannosyl)-D-glycerate [periplasm]

46. D-mannose transport via diffusion (extracellular to periplasm)
   D-Mannose [extracellular space] <-> D-Mannose [periplasm]

47. Methanol transport via diffusion (extracellular to periplasm)
   Methanol [extracellular space] <-> Methanol [periplasm]
   Genes: none (spontaneous)

48. Magnesium (Mg+2) transport via diffusion (extracellular to periplasm)
   Magnesium [extracellular space] <-> Magnesium [periplasm]

49. Mannitol transport via diffusion (extracellular to periplasm)
   D-Mannitol [extracellular space] <-> D-Mannitol [periplasm]

50. Manganese (Mn+2) transport via diffusion (extracellular to periplasm)
   Manganese [extracellular space] <-> Manganese [periplasm]

51. Ammonia transport via diffusion (extracellular to periplasm)
   Ammonium [extracellular space] <-> Ammonium [periplasm]
   Genes: none (spontaneous)

52. Oxygen transport via diffusion (extracellular to periplasm)
   O2 [extracellular space] <-> O2 [periplasm]
   Genes: none (spontaneous)

53. Ornithine transport via diffusion (extracellular to periplasm)
   Ornithine [extracellular space] <-> Ornithine [periplasm]

54. Phenethylacetaldehyde transport via diffusion (extracellular to periplasm)
   Phenylacetaldehyde [extracellular space] <-> Phenylacetaldehyde [periplasm]

55. L-phenylalanine transport via diffusion (extracellular to periplasm)
   L-Phenylalanine [extracellular space] <-> L-Phenylalanine [periplasm]

56. L-proline transport via diffusion (extracellular to periplasm)
   L-Proline [extracellular space] <-> L-Proline [periplasm]

57. Putrescine transport via diffusion (extracellular to periplasm)
   Putrescine [extracellular space] <-> Putrescine [periplasm]

58. Ribose transport via diffusion (extracellular to periplasm)
   D-Ribose [extracellular space] <-> D-Ribose [periplasm]

59. D-sorbitol transport via diffusion (extracellular to periplasm)
   D-Sorbitol [extracellular space] <-> D-Sorbitol [periplasm]

60. Sulfite transport via diffusion (extracellular to periplasm)
   Sulfite [extracellular space] <-> Sulfite [periplasm]

61. Sulfate transport via diffusion (extracellular to periplasm)
   Sulfate [extracellular space] <-> Sulfate [periplasm]
   Genes: k141_39_258

62. Sucrose transport transport via diffusion (extracellular to periplasm)
   Sucrose [extracellular space] <-> Sucrose [periplasm]

63. Thymidine transport via diffusion (extracellular to periplasm)
   Thymidine [extracellular space] <-> Thymidine [periplasm]

64. L-threonine transport via diffusion (extracellular to periplasm)
   L-Threonine [extracellular space] <-> L-Threonine [periplasm]

65. Trehalose transport via diffusion (extracellular to periplasm)
   Trehalose [extracellular space] <-> Trehalose [periplasm]

66. L-tryptophan transport via diffusion (extracellular to periplasm)
   L-Tryptophan [extracellular space] <-> L-Tryptophan [periplasm]

67. Thiosulfate transport via diffusion (extracellular to periplasm)
   Thiosulfate [extracellular space] <-> Thiosulfate [periplasm]

68. L-tyrosine transport via diffusion (extracellular to periplasm)
   L-Tyrosine [extracellular space] <-> L-Tyrosine [periplasm]

69. Uric acid transport
   Urate [extracellular space] <-> Urate [periplasm]

70. Uracil transport via diffusion (extracellular to periplasm)
   Uracil [extracellular space] <-> Uracil [periplasm]

71. D-xylose transport via diffusion (extracellular to periplasm)
   D-Xylose [extracellular space] <-> D-Xylose [periplasm]

Subsystem: Transport, Outer Membrane Porin